One subsystem of 329854.0 (lanl/friendlyNets), a genome-scale metabolic model of Bacteroides intestinalis: 12 reactions and 9 genes.
The model file names no subsystems; reactions are grouped by the subsystem or pathway that their identifiers have in BiGG, VMH, KEGG or MetaCyc, so a group may be only a fragment of its pathway.

- H2O + Acetyl-CoA + 3-Methyl-2-oxobutanoate -> 2-Isopropylmalate + CoA + H+ in the cytosol. acetyl-CoA:3-methyl-2-oxobutanoate C-acetyltransferase (thioester-hydrolysing, carboxymethyl-forming) (EC 2.3.3.13, 4.1.3.12), encoded by UCB39742.1.
- 2-Isopropylmalate <-> H2O + 2-Isopropylmaleate in the cytosol. 2-Isopropylmalate hydro-lyase (EC 4.2.1.33), encoded by UCB39741.1 or (UCB39740.1 and UCB39741.1) or UCB39740.1.
- 3-Isopropylmalate <-> 2-Isopropylmaleate + H2O in the cytosol. 3-Isopropylmalate hydro-lyase (EC 4.2.1.33), encoded by UCB39741.1 or (UCB39740.1 and UCB39741.1) or UCB39740.1.
- NAD + 3-Isopropylmalate <-> 2-isopropyl-3-oxosuccinate + NADH + H+ in the cytosol. 3-Isopropylmalate:NAD+ oxidoreductase (EC 1.1.1.85), encoded by UCB39737.1.
- H+ + 2-isopropyl-3-oxosuccinate -> CO2 + 4MOP in the cytosol. 2-Oxo-4-methyl-3-carboxypentanoate decarboxylation, no gene assigned.
- NADH + CO2 + 2-Oxobutyrate <-> D-erythro-3-Methylmalate + NAD in the cytosol. (2R,3S)-3-methylmalate:NAD+ oxidoreductase (EC 1.1.1.85), encoded by UCB39737.1.
- NADP + 2,3-Dihydroxy-isovalerate <-> 2-Oxo-3-hydroxyisovalerate + NADPH + H+ in the cytosol. (R)-2,3-Dihydroxy-3-methylbutanoate:NADP+ oxidoreductase (isomerizing) (EC 1.1.1.86), encoded by UCB39870.1.
- H2O + Pyruvate + Acetyl-CoA -> D-Citramalate + CoA + H+ in the cytosol. rxn05109 (EC 2.3.1.182), encoded by UCB39739.1.
- Pyruvate + H+ + 2-Oxobutyrate -> 2-Aceto-2-hydroxybutanoate + CO2 in the cytosol. pyruvate:2-oxobutanoate acetaldehydetransferase (decarboxylating) (EC 2.2.1.6), encoded by UCB39873.1 or UCB39872.1.
- 2-Aceto-2-hydroxybutanoate -> (R)-3-Hydroxy-3-methyl-2-oxopentanoate in the cytosol. (S)-2-Aceto-2-hydroxybutanoate:NADP+ oxidoreductase (isomerizing) (EC 1.1.1.86, 5.4.99.3), no gene assigned.
- NADPH + H+ + (R)-3-Hydroxy-3-methyl-2-oxopentanoate -> NADP + 2,3-Dihydroxy-3-methylvalerate in the cytosol. (R)-2,3-Dihydroxy-3-methylpentanoate:NADP+ oxidoreductase (isomerizing) (EC 1.1.1.86), no gene assigned.
- 2,3-Dihydroxy-3-methylvalerate -> H2O + 3MOP in the cytosol. (R)-2,3-Dihydroxy-3-methylpentanoate hydro-lyase (EC 4.2.1.9), encoded by UCB39874.1.

Subsystem: Valine, leucine and isoleucine biosynthesis